Empty model structure (CompBtBs/COBRAxy): ['L-lysine exchange']
Organism: an organism or community that the file does not name
1 reaction.

Boundary reactions, extracellular, enters the system: lysinex.